Fatty Acid Metabolism in Catonella morbi ATCC 51271
Subsystem of EMBL GEMs Catonella morbi ATCC 51271, a genome-scale metabolic model of Catonella morbi ATCC 51271. It holds 4 reactions.
The model file names no subsystems; reactions are grouped by the subsystem or pathway that their identifiers have in BiGG, VMH, KEGG or MetaCyc, so a group may be only a fragment of its pathway.

1. FAO10
   ATP + 9 CoA + 7 FAD + 8 H2O + 8 NAD+ + Octadecenoate (n-C18:1) → 9 Acetyl-CoA + AMP + 7 FADH2 + 8 H+ + 8 NADH + Diphosphate  (cytosol)

2. PLIPA1E160, EC 3.1.1.32
   H2O + Phosphatidylethanolamine (dihexadecanoyl, n-C16:0) → 2-Acyl-sn-glycero-3-phosphoethanolamine (n-C16:0) + H+ + Hexadecanoate (n-C16:0)  (cytosol)

3. PLIPA1E180, EC 3.1.1.32
   H2O + Phosphatidylethanolamine (dioctadecanoyl, n-C18:0) → 2-Acyl-sn-glycero-3-phosphoethanolamine (n-C18:0) + H+ + Octadecanoate (n-C18:0)  (cytosol)

4. FAS200
   3 H+ + Malonyl-CoA + 2 NADPH + Octadecanoate (n-C18:0) → CO2 + CoA + H2O + 2 NADP+ + Arachidic acid  (cytosol)